Organism: Saccharomyces cerevisiae S288C
Source: YMDB

## Proteins
Probable 1-acyl-sn-glycerol-3-phosphate acyltransferase (SLC1, YDL052C, P33333); Glycerol-3-phosphate O-acyltransferase 1 (GPT1, YBL011W, P32784); Glycerol-3-phosphate O-acyltransferase 2 (GPT2, YKR067W, P36148); Lysophospholipid acyltransferase (ALE1, YOR175C, Q08548); CDP-diacylglycerol--glycerol-3-phosphate 3-phosphatidyltransferase (PGS1, YCL004W, P25578); Phosphatidate cytidylyltransferase (CDS1, YBR029C, P38221); Cardiolipin synthase (CRD1, YDL142C, Q07560); Lipase 5 (TGL5, YOR081C, Q12043); Lipase 4 (TGL4, YKR089C, P36165); Phosphatidylglycerophosphatase GEP4, mitochondrial (GEP4, YHR100C, P38812); Taz1p (N1NWI7); Cld1p (N1P9W4); Mitochondrial distribution and morphology protein 35 (MDM35, YKL053C-A, O60200); Mitochondrial distribution and morphology protein 10 (MDM10, YAL010C, P18409); Maintenance of mitochondrial morphology protein 1 (MMM1, YLL006W, P41800); Mitochondrial distribution and morphology protein 34 (MDM34, YGL219C, P53083); Phosphatidate cytidylyltransferase, mitochondrial (TAM41, YGR046W, P53230); Protein UPS1, mitochondrial (UPS1, YLR193C, Q05776); Lysophosphatidic acid:oleoyl-CoA acyltransferase 1 (LOA1, YPR139C, Q06508); Mitochondrial distribution and morphology protein 12 (MDM12, YOL009C, Q92328)

## Metabolites
Coenzyme A; Glycerol 3-phosphate; Pyrophosphate; LPA(16:0/0:0); Cytidine triphosphate; Palmityl-CoA; Dihydroxyacetone phosphate; Cytidine monophosphate; NADPH; NADP; hexadec-2-enoyl-CoA; palmitoyl-CoA; hydron; water; phosphate; PA(16:0/16:1(9Z)); CL(14:0/18:1(11Z)/20:1(13Z)/20:1(13Z)); 1-MLCL(0:0/16:0/16:0/16:0); 2-MLCL(16:0/16:0/16:0/0:0); CDP-DG(14:0/18:1(11Z)); CDP-DG(20:1(13Z)/20:1(13Z)); PA(14:0/18:1(11Z)); PGP(14:0/18:1(11Z)); PG(14:0/18:1(11Z)); Glycerone phosphate

## Reactions of these enzymes among the pathway's metabolites
1. PA(14:0/18:1(11Z)) + Hydrogen Ion + Cytidine triphosphate => Pyrophosphate + CDP-DG(14:0/18:1(11Z)); enzyme: Phosphatidate cytidylyltransferase (CDS1), Phosphatidate cytidylyltransferase, mitochondrial (TAM41)
2. CDP-DG(14:0/18:1(11Z)) + Glycerol 3-phosphate => PGP(14:0/18:1(11Z)) + Hydrogen Ion + Cytidine monophosphate; enzyme: CDP-diacylglycerol--glycerol-3-phosphate 3-phosphatidyltransferase (PGS1)
3. PGP(14:0/18:1(11Z)) + Water => Phosphate + PG(14:0/18:1(11Z)); enzyme: Phosphatidylglycerophosphatase GEP4, mitochondrial (GEP4)
4. PG(14:0/18:1(11Z)) + CDP-DG(20:1(13Z)/20:1(13Z)) => Cytidine monophosphate + Hydrogen Ion + CL(14:0/18:1(11Z)/20:1(13Z)/20:1(13Z)); enzyme: Cardiolipin synthase (CRD1)
5. CL(14:0/18:1(11Z)/20:1(13Z)/20:1(13Z)) => 1-MLCL(0:0/16:0/16:0/16:0); enzyme: Cld1p (N1P9W4)
6. 2-MLCL(16:0/16:0/16:0/0:0) => CL(14:0/18:1(11Z)/20:1(13Z)/20:1(13Z)); enzyme: Taz1p (N1NWI7)

Pathway: Cardiolipin Biosynthesis CL(14:0/18:1(11Z)/20:1(13Z)/20:1(13Z)) (PW009287)